# De Novo Triacylglycerol Biosynthesis TG(18:1(9Z)/20:0/20:0) (SMP0086163, PW087182)

Organism: Caenorhabditis elegans
Category: Metabolic

## Description
A triglyceride (TG, triacylglycerol, TAG, or triacylglyceride) is an ester derived from glycerol and three fatty acids. Triglycerides are the main constituents of body fat in humans and other animals, as well as vegetable fat (Wikipedia). De novo biosynthesis of triglycerides is also known as the phosphatidic acid pathway. All membrane-localized enzymes are coloured dark green in the image. First, dihydroxyacetone phosphate (or glycerone phosphate) from glycolysis is used by the cytoplasmic enzyme glycerol-3-phosphate dehydrogenase [NAD(+)] to synthesize sn-glycerol 3-phosphate. Second, the mitochondrial outer membrane enzyme glycerol-3-phosphate acyltransferase esterifies an acyl-group to the sn-1 position of sn-glycerol 3-phosphate to form 1-acyl-sn-glycerol 3-phosphate (lysophosphatidic acid or LPA). The next three steps are localized to the endoplasmic reticulum membrane. The enzyme 1-acyl-sn-glycerol-3-phosphate acyltransferase converts LPA into phosphatidic acid (1,2-diacyl-sn-glycerol 3-phosphate) by esterifying an acyl-group to the sn-2 position of the glycerol backbone. Next, phosphatidate phosphatase catalyzes the conversion of phosphatidic acid into diacylglycerol. Last, the enzyme diacylglycerol O-acyltransferase synthesizes triacylglycerol from diacylglycerol and a fatty acyl-CoA.

## Proteins
Probable glycerol-3-phosphate dehydrogenase 2 (gpdh-2, P34517); O-acyltransferase (mboa-2, Q9NCE1); LiPIN (Mammalian lipodystrophy associated) homolog (lpin-1, Q9XXT5); Putative 1-acyl-sn-glycerol-3-phosphate acyltransferase acl-1 (acl-1, Q93841); Probable glycerol-3-phosphate acyltransferase, mitochondrial (acl-6, Q22949)

## Metabolites
Coenzyme A; DG(18:1(9Z)/20:0/0:0); Dihydroxyacetone phosphate; Eicosanoyl-CoA; Glycerol 3-phosphate; Hydrogen Ion; LPA(18:1(9Z)/0:0); NAD; NADH; Oleoyl-CoA; PA(18:1(9Z)/20:0); Phosphate; TG(18:1(9Z)/20:0/20:0)[iso3]; Water

## Reactions and transport
1. NADH + Dihydroxyacetone phosphate + Hydrogen Ion => NAD + Glycerol 3-phosphate; catalyst: Glycerol-3-phosphate dehydrogenase [NAD(+)], cytoplasmic (gpdh-2)
2. Oleoyl-CoA + Glycerol 3-phosphate => Coenzyme A + LPA(18:1(9Z)/0:0); catalyst: Probable glycerol-3-phosphate acyltransferase, mitochondrial (acl-6)
3. Transport: LPA(18:1(9Z)/0:0) [Mitochondrial Outer Membrane] => LPA(18:1(9Z)/0:0) [Endoplasmic Reticulum Membrane]
4. Eicosanoyl-CoA + LPA(18:1(9Z)/0:0) => Coenzyme A + PA(18:1(9Z)/20:0); catalyst: Putative 1-acyl-sn-glycerol-3-phosphate acyltransferase acl-1 (acl-1)
5. Water + PA(18:1(9Z)/20:0) => DG(18:1(9Z)/20:0/0:0) + Phosphate; catalyst: LiPIN (Mammalian lipodystrophy associated) homolog (lpin-1)
6. Eicosanoyl-CoA + DG(18:1(9Z)/20:0/0:0) => Coenzyme A + TG(18:1(9Z)/20:0/20:0)[iso3]; catalyst: O-acyltransferase (mboa-2)

## Linked pathways
Glycolysis via Dihydroxyacetone phosphate